One subsystem of 1676614.3 (emmamglass/ProbioticsAndWomensHealth), a genome-scale metabolic model of Xylanibacter rarus: 3 reactions and 3 genes.
The model file names no subsystems; reactions are grouped by the subsystem or pathway that their identifiers have in BiGG, VMH, KEGG or MetaCyc, so a group may be only a fragment of its pathway.
Identifiers like laj:A0128_11770 are KEGG genes, often of other species, which seem to stand in for this genome's matching genes.

- Myristoyl-CoA + O2 => (2E)-Tetradecenoyl-CoA + H2O2 in the cytosol. Acyl-Coa Oxidase (EC 1.3.3.6), encoded by laj:A0128_11770.
- Palmitoyl-CoA + O2 => (2E)-Hexadecenoyl-CoA + H2O2 in the cytosol. Acyl-Coa Oxidase (EC 1.3.3.6), encoded by laj:A0128_11770.
- Hexanoyl-CoA + O2 => (2E)-Hexenoyl-CoA + H2O2 in the cytosol. Acyl-Coa Oxidase (EC 1.3.3.6), encoded by laj:A0128_11770 or fnu:FN1424 or ctc:CTC_01387.

Genes: laj:A0128_11770, fnu:FN1424, ctc:CTC_01387

Subsystem: fatty acid beta-oxidation II (peroxisome)